A KEGG organism pathway
Organism: Denitrovibrio acetiphilus (Prokaryotes > Bacteria > Deferribacterota > Denitrovibrio) (part 4 of 5)
Projected from a reference pathway through KEGG orthologs, so not all of it need apply to this organism.

Further reactions
  Crotonoyl-CoA <=> (S)-3-Hydroxybutanoyl-CoA. (S)-3-Hydroxybutanoyl-CoA <=> Crotonoyl-CoA + H2O (R03026, EC 4.2.1.150). Catalysed by short-chain-enoyl-CoA hydratase: Dacet_2934.
  Acetoacetyl-CoA <=> Acetyl-CoA. 2 Acetyl-CoA <=> CoA + Acetoacetyl-CoA (R00238, EC 2.3.1.9). Catalysed by acetyl-CoA C-acetyltransferase: Dacet_2513.
  Propenoyl-CoA <=> Propanoyl-CoA. Propanoyl-CoA + NADP+ <=> Propenoyl-CoA + NADPH + H+ (R00919, EC 1.3.1.-). Catalysed by acrylyl-CoA reductase (NADPH): Dacet_0838.
  2-Hydroxymuconate <=> gamma-Oxalocrotonate (R03966, EC 5.3.2.6). Catalysed by 4-oxalocrotonate tautomerase: Dacet_0213, Dacet_1140.
  2-Hydroxy-5-methyl-cis,cis-muconate <=> 2-Oxo-5-methyl-cis-muconate (R05389, EC 5.3.2.6). Catalysed by 4-oxalocrotonate tautomerase: Dacet_0213, Dacet_1140.
  Pyruvate <=> Oxaloacetate. ATP + Pyruvate + HCO3- <=> ADP + Orthophosphate + Oxaloacetate (R00344, EC 6.4.1.1). Catalysed by pyruvate carboxylase: Dacet_2330.
  2-Oxoglutarate + Acetyl-CoA <=> (R)-2-Hydroxybutane-1,2,4-tricarboxylate. Acetyl-CoA + H2O + 2-Oxoglutarate <=> (R)-2-Hydroxybutane-1,2,4-tricarboxylate + CoA (R00271, EC 2.3.3.14). Catalysed by homocitrate synthase NifV: Dacet_1054.
  (2S)-Ethylmalonyl-CoA <=> (2R)-Ethylmalonyl-CoA (R09979, EC 5.1.99.1). Catalysed by methylmalonyl-CoA/ethylmalonyl-CoA epimerase: Dacet_2428.
  2-Oxoglutarate <=> L-Glutamate. L-Glutamate + NADP+ + H2O <=> 2-Oxoglutarate + Ammonia + NADPH + H+ (R00248, EC 1.4.1.13, 1.4.1.4). Catalysed by glutamate dehydrogenase (NADP+): Dacet_2178; glutamate synthase (NADPH) large chain: Dacet_1669; glutamate synthase (NADPH) small chain: Dacet_0223.
  D-Erythrose 4-phosphate + Glycerone phosphate <=> Sedoheptulose 1,7-bisphosphate. Sedoheptulose 1,7-bisphosphate <=> Glycerone phosphate + D-Erythrose 4-phosphate (R01829, EC 4.1.2.13). Catalysed by fructose-bisphosphate aldolase, class II: Dacet_2524.
  5-Methylthio-D-ribose <=> S-Methyl-5-thio-D-ribose 1-phosphate. ATP + 5-Methylthio-D-ribose <=> ADP + S-Methyl-5-thio-D-ribose 1-phosphate (R04143, EC 2.7.1.100). Catalysed by 5-methylthioribose kinase: Dacet_2107.
  5'-Methylthioadenosine <=> S-Methyl-5-thio-D-ribose 1-phosphate. 5'-Methylthioadenosine + Orthophosphate <=> Adenine + S-Methyl-5-thio-D-ribose 1-phosphate (R01402, EC 2.4.2.28). Catalysed by purine-nucleoside/S-methyl-5'-thioadenosine phosphorylase / adenosine deaminase: Dacet_1356.
  S-Methyl-5-thio-D-ribose 1-phosphate <=> S-Methyl-5-thio-D-ribulose 1-phosphate (R04420, EC 5.3.1.23). Catalysed by methylthioribose-1-phosphate isomerase: Dacet_2111, Dacet_2536.
  trans-Anhydromevalonate 5-phosphate <=> Isopentenyl phosphate. trans-Anhydromevalonate 5-phosphate <=> Isopentenyl phosphate + CO2 (R12895, EC 4.1.1.126). Catalysed by flavin prenyltransferase: Dacet_1255.
  5-Oxopentanoate <=> Glutarate. 5-Oxopentanoate + NAD+ + H2O <=> Glutarate + NADH + H+ (R02401, EC 1.2.1.20). Catalysed by succinate-semialdehyde dehydrogenase / glutarate-semialdehyde dehydrogenase: Dacet_1068.
  Hydroxypyruvate <=> D-Glycerate. D-Glycerate + NAD+ <=> Hydroxypyruvate + NADH + H+ (R01388, EC 1.1.1.26). Catalysed by glyoxylate reductase: Dacet_2262.
  D-Glycerate <=> 2-Phospho-D-glycerate. D-Glycerate + ATP <=> 2-Phospho-D-glycerate + ADP (R08572, EC 2.7.1.165). Catalysed by glycerate 2-kinase: Dacet_2927.
  alpha-D-Glucose 6-phosphate <=> beta-D-Glucose 6-phosphate (R02739, EC 5.3.1.9). Catalysed by glucose-6-phosphate isomerase: Dacet_1293.
  2-Phosphoglycolate <=> Glycolate. 2-Phosphoglycolate + H2O <=> Glycolate + Orthophosphate (R01334, EC 3.1.3.18). Catalysed by phosphoglycolate phosphatase: Dacet_0908, Dacet_1380, Dacet_1454.
  Glycine <=> Ammonia. Glycine + Tetrahydrofolate + NAD+ <=> 5,10-Methylenetetrahydrofolate + Ammonia + CO2 + NADH + H+ (R01221, EC 1.4.1.27). Catalysed by dihydrolipoyl dehydrogenase: Dacet_1440.
  D-Ribulose 1-phosphate <=> Glycerone phosphate. D-Ribulose 1-phosphate <=> Glycerone phosphate + Glycolaldehyde (R12696, EC 4.1.2.17). Catalysed by L-fuculose-phosphate aldolase: Dacet_2113.
  Demethylmenaquinol <=> Menaquinol. Demethylmenaquinol + S-Adenosyl-L-methionine <=> Menaquinol + S-Adenosyl-L-homocysteine (R09736, EC 2.1.1.163). Catalysed by demethylmenaquinone methyltransferase / 2-methoxy-6-polyprenyl-1,4-benzoquinol methylase: Dacet_2707.
  4-Hydroxybenzoate + all-trans-Polyprenyl diphosphate <=> 4-Hydroxy-3-polyprenylbenzoate. all-trans-Polyprenyl diphosphate + 4-Hydroxybenzoate <=> 4-Hydroxy-3-polyprenylbenzoate + Diphosphate (R05000, EC 2.5.1.39). Catalysed by 4-hydroxybenzoate polyprenyltransferase: Dacet_1256.
  4-Hydroxy-3-polyprenylbenzoate <=> 2-Polyprenylphenol. 2-Polyprenylphenol + CO2 <=> 4-Hydroxy-3-polyprenylbenzoate (R04985, EC 4.1.1.98). Catalysed by 4-hydroxy-3-polyprenylbenzoate decarboxylase: Dacet_2592, Dacet_2708; flavin prenyltransferase: Dacet_1255.
  2-Methoxy-6-all-trans-polyprenyl-1,4-benzoquinol <=> 5-Methoxy-2-methyl-3-(all-trans-polyprenyl)benzene-1,4-diol. S-Adenosyl-L-methionine + 2-Methoxy-6-all-trans-polyprenyl-1,4-benzoquinol <=> S-Adenosyl-L-homocysteine + 5-Methoxy-2-methyl-3-(all-trans-polyprenyl)benzene-1,4-diol (R09737, EC 2.1.1.201). Catalysed by demethylmenaquinone methyltransferase / 2-methoxy-6-polyprenyl-1,4-benzoquinol methylase: Dacet_2707.
  N-Succinyl-2-L-amino-6-oxoheptanedioate <=> N-Succinyl-LL-2,6-diaminoheptanedioate. N-Succinyl-LL-2,6-diaminoheptanedioate + 2-Oxoglutarate <=> N-Succinyl-2-L-amino-6-oxoheptanedioate + L-Glutamate (R04475, EC 2.6.1.17). Catalysed by acetylornithine/N-succinyldiaminopimelate aminotransferase: Dacet_0318.
  Phenylacetic acid <=> Phenylacetyl-CoA. ATP + Phenylacetic acid + CoA <=> AMP + Diphosphate + Phenylacetyl-CoA (R02539, EC 6.2.1.30). Catalysed by phenylacetate-CoA ligase: Dacet_1871, Dacet_1877.
  (Z)-But-2-ene-1,2,3-tricarboxylate <=> (2S,3R)-3-Hydroxybutane-1,2,3-tricarboxylate. (2S,3R)-3-Hydroxybutane-1,2,3-tricarboxylate <=> (Z)-But-2-ene-1,2,3-tricarboxylate + H2O (R04425, EC 4.2.1.99). Catalysed by aconitate hydratase 2 / 2-methylisocitrate dehydratase: Dacet_2353.
  L-Leucine <=> 4-Methyl-2-oxopentanoate. L-Leucine + 2-Oxoglutarate <=> 4-Methyl-2-oxopentanoate + L-Glutamate (R01090, EC 2.6.1.42). Catalysed by branched-chain amino acid aminotransferase: Dacet_1939.
  Oxaloacetate <=> L-Aspartate. L-Aspartate + 2-Oxoglutarate <=> Oxaloacetate + L-Glutamate (R00355, EC 2.6.1.1). Catalysed by aspartate aminotransferase: Dacet_1550.
  Pyruvate <=> L-Alanine. L-Alanine + 2-Oxoglutarate <=> Pyruvate + L-Glutamate (R00258, EC 2.6.1.2). Catalysed by alanine-synthesizing transaminase: Dacet_2882.
  Anthraniloyl-CoA <=> 2-Methylquinolin-4-ol. Anthraniloyl-CoA + 2 Malonyl-CoA <=> 2-Methylquinolin-4-ol + 3 CO2 + 3 CoA (R12049, EC 2.3.1.-). Catalysed by acyl carrier protein: Dacet_3012.
  Indoleglycerol phosphate <=> Indole. Indoleglycerol phosphate <=> Indole + D-Glyceraldehyde 3-phosphate (R02340, EC 4.2.1.20). Catalysed by tryptophan synthase alpha chain: Dacet_1178; tryptophan synthase beta chain: Dacet_1177; tryptophan synthase beta chain: Dacet_0310.
  Nitrogen <=> Ammonia. 16 ATP + Nitrogen + 8 Reduced ferredoxin + 8 H+ + 16 H2O <=> 16 Orthophosphate + 16 ADP + 8 Oxidized ferredoxin + 2 Ammonia + Hydrogen (R05185, EC 1.18.6.1). Catalysed by nitrogenase molybdenum-iron protein alpha chain: Dacet_1047; nitrogenase iron protein NifH: Dacet_1046; nitrogenase molybdenum-iron protein beta chain: Dacet_1048.
  Hydroxylamine <=> Nitrite. Hydroxylamine + H2O + 4 Ferricytochrome c <=> Nitrite + 4 Ferrocytochrome c + 5 H+ (R10164, EC 1.7.2.6). Catalysed by hydroxylamine dehydrogenase: Dacet_1014.
  7,8-Dihydroneopterin 3'-triphosphate <=> 6-Carboxy-5,6,7,8-tetrahydropterin. 7,8-Dihydroneopterin 3'-triphosphate + H2O <=> 6-Carboxy-5,6,7,8-tetrahydropterin + Acetaldehyde + Triphosphate (R09959, EC 4.1.2.50). Catalysed by 6-pyruvoyltetrahydropterin/6-carboxytetrahydropterin synthase: Dacet_1367.
  Acetate <=> Acetyl-CoA. ATP + Acetate + CoA <=> AMP + Diphosphate + Acetyl-CoA (R00235, EC 6.2.1.1). Catalysed by acetyl-CoA synthetase: Dacet_1247.
  CO2 <=> Formate. Formate + NADP+ <=> CO2 + NADPH + H+ (R00134, EC 1.17.1.10). Catalysed by formate dehydrogenase (NADP+) beta subunit: Dacet_2494.
  5,10-Methylenetetrahydrofolate <=> 5-Methyltetrahydrofolate. 5-Methyltetrahydrofolate + NAD+ <=> 5,10-Methylenetetrahydrofolate + NADH + H+ (R07168, EC 1.5.1.54). Catalysed by methylenetetrahydrofolate reductase (NADH): Dacet_1936.
  3-Amino-2-oxopropyl phosphate <=> Pyridoxine phosphate. 3-Amino-2-oxopropyl phosphate + 1-Deoxy-D-xylulose 5-phosphate <=> Pyridoxine phosphate + Orthophosphate + 2 H2O (R05838, EC 2.6.99.2). Catalysed by pyridoxine 5-phosphate synthase: Dacet_1301.
  Thiamin monophosphate <=> Thiamine. Thiamin monophosphate + H2O <=> Thiamine + Orthophosphate (R02135, EC 3.1.3.1). Catalysed by alkaline phosphatase: Dacet_0898.
  3-Ureidopropionate <=> beta-Alanine. 3-Ureidopropionate + H2O <=> beta-Alanine + CO2 + Ammonia (R00905, EC 3.5.1.6). Catalysed by beta-ureidopropionase / N-carbamoyl-L-amino-acid hydrolase: Dacet_2061.
  (R)-3-Ureidoisobutyrate <=> (R)-3-Amino-2-methylpropanoate. (R)-3-Ureidoisobutyrate + H2O <=> (R)-3-Amino-2-methylpropanoate + CO2 + Ammonia (R04666, EC 3.5.1.6). Catalysed by beta-ureidopropionase / N-carbamoyl-L-amino-acid hydrolase: Dacet_2061.
  L-Threonine <=> 2-Oxobutanoate. L-Threonine <=> 2-Oxobutanoate + Ammonia (R00996, EC 4.3.1.19). Catalysed by threonine dehydratase: Dacet_2258.
  7,8-Dihydroneopterin 3'-triphosphate <=> 6-Pyruvoyltetrahydropterin. 7,8-Dihydroneopterin 3'-triphosphate <=> 6-Pyruvoyltetrahydropterin + Triphosphate (R04286, EC 4.2.3.12). Catalysed by 6-pyruvoyltetrahydropterin/6-carboxytetrahydropterin synthase: Dacet_1367.
  L-Serine <=> O-Acetyl-L-serine. L-Serine + Acetyl-CoA <=> O-Acetyl-L-serine + CoA (R00586, EC 2.3.1.30). Catalysed by serine O-acetyltransferase: Dacet_2398.
  Ammonia <=> L-Glutamine. ATP + L-Glutamate + Ammonia <=> ADP + Orthophosphate + L-Glutamine (R00253, EC 6.3.1.2). Catalysed by glutamine synthetase: Dacet_1687.
  (2R)-3-Sulfolactate <=> 3-Sulfopyruvate. (2R)-3-Sulfolactate + NAD+ <=> 3-Sulfopyruvate + NADH + H+ (R07136, EC 1.1.1.37). Catalysed by malate dehydrogenase: Dacet_2346.
  O-Phospho-L-homoserine <=> L-Threonine. O-Phospho-L-homoserine + H2O <=> L-Threonine + Orthophosphate (R01466, EC 4.2.3.1). Catalysed by threonine synthase: Dacet_2455.
  4'-Dephosphorylated 1-PEtN-KDO-lipid A <=> H. pylori KDO-lipid A. 4'-Dephosphorylated 1-PEtN-KDO-lipid A + H2O <=> H. pylori KDO-lipid A + (R)-3-(Tetradecanoyloxy)hexadecanoic acid (R12204, EC 3.1.1.-). Catalysed by lipid A 3-O-deacylase: Dacet_1626.
  L-Serine <=> Pyruvate. L-Serine <=> Pyruvate + Ammonia (R00220, EC 4.3.1.19). Catalysed by threonine dehydratase: Dacet_2258.
  8-Amino-7-(carboxyamino)nonanoate <=> Dethiobiotin. 8-Amino-7-(carboxyamino)nonanoate + ATP <=> Dethiobiotin + ADP + Orthophosphate (R12934, EC 6.3.3.3). Catalysed by dethiobiotin synthetase: Dacet_1108.
  UDP-2-acetamido-2-deoxy-alpha-D-ribo-hex-3-uluronate <=> UDP-2-acetamido-3-amino-2,3-dideoxy-alpha-D-glucuronate. UDP-2-acetamido-2-deoxy-alpha-D-ribo-hex-3-uluronate + L-Glutamate <=> UDP-2-acetamido-3-amino-2,3-dideoxy-alpha-D-glucuronate + 2-Oxoglutarate (R10141, EC 2.6.1.98). Catalysed by UDP-2-acetamido-2-deoxy-ribo-hexuluronate aminotransferase: Dacet_0356.
  Decaprenol phosphate + UDP-N-acetyl-D-glucosamine <=> GlcNAc-pyrophosphoryldecaprenol. UDP-N-acetyl-D-glucosamine + Decaprenol phosphate <=> UMP + GlcNAc-pyrophosphoryldecaprenol (R12075, EC 2.7.8.35). Catalysed by UDP-GlcNAc:undecaprenyl-phosphate/decaprenyl-phosphate GlcNAc-1-phosphate transferase: Dacet_2770.
  1D-myo-Inositol 3-phosphate <=> myo-Inositol. 1D-myo-Inositol 3-phosphate + H2O <=> myo-Inositol + Orthophosphate (R01187, EC 3.1.3.25). Catalysed by myo-inositol-1(or 4)-monophosphatase: Dacet_1160.
  3'-Phosphoadenylyl sulfate <=> Sulfite. Thioredoxin + 3'-Phosphoadenylyl sulfate <=> Thioredoxin disulfide + Sulfite + Adenosine 3',5'-bisphosphate (R02021, EC 1.8.4.8). Catalysed by phosphoadenosine phosphosulfate reductase: Dacet_0572.
  Dihydrolipoylprotein <=> Lipoylprotein. Dihydrolipoylprotein + NAD+ <=> Lipoylprotein + NADH + H+ (R03815, EC 1.8.1.4). Catalysed by dihydrolipoyl dehydrogenase: Dacet_1440.
  alpha-D-Galactose 1-phosphate + UDP-glucose <=> UDP-alpha-D-galactose + D-Glucose 1-phosphate. UDP-glucose + alpha-D-Galactose 1-phosphate <=> D-Glucose 1-phosphate + UDP-alpha-D-galactose (R00955, EC 2.7.7.12). Catalysed by UDPglucose--hexose-1-phosphate uridylyltransferase: Dacet_0435.
  1-Acyl-sn-glycerol 3-phosphate <=> Phosphatidate. Phosphatidate + CoA <=> 1-Acyl-sn-glycerol 3-phosphate + Acyl-CoA (R02241, EC 2.3.1.51). Catalysed by 1-acyl-sn-glycerol-3-phosphate acyltransferase: Dacet_1439.
  (S)-1-Pyrroline-5-carboxylate <=> L-Proline. L-Proline + NAD+ <=> (S)-1-Pyrroline-5-carboxylate + NADH + H+ (R01248, EC 1.5.1.2). Catalysed by pyrroline-5-carboxylate reductase: Dacet_1517.
  3-Phospho-D-glycerate <=> 3-Phosphonooxypyruvate. 3-Phospho-D-glycerate + NAD+ <=> 3-Phosphonooxypyruvate + NADH + H+ (R01513, EC 1.1.1.95). Catalysed by D-3-phosphoglycerate dehydrogenase / 2-oxoglutarate reductase: Dacet_1260.
  Prephenate <=> Phenylpyruvate. Prephenate <=> Phenylpyruvate + H2O + CO2 (R01373, EC 4.2.1.51). Catalysed by chorismate mutase / prephenate dehydratase: Dacet_2958.
  Phenylpyruvate <=> L-Phenylalanine. L-Phenylalanine + 2-Oxoglutarate <=> Phenylpyruvate + L-Glutamate (R00694, EC 2.6.1.1, 2.6.1.9). Catalysed by aspartate aminotransferase: Dacet_1550; histidinol-phosphate aminotransferase: Dacet_2957.
  Succinate semialdehyde <=> Succinate. Succinate semialdehyde + NAD+ + H2O <=> Succinate + NADH + H+ (R00713, EC 1.2.1.16). Catalysed by succinate-semialdehyde dehydrogenase / glutarate-semialdehyde dehydrogenase: Dacet_1068.
  Succinate semialdehyde <=> Succinate. Succinate semialdehyde + NADP+ + H2O <=> Succinate + NADPH + H+ (R00714, EC 1.2.1.16, 1.2.1.79). Catalysed by succinate-semialdehyde dehydrogenase / glutarate-semialdehyde dehydrogenase: Dacet_1068.
  Fe-coproporphyrin III <=> Heme. Fe-coproporphyrin III + 2 S-Adenosyl-L-methionine <=> Heme + 2 CO2 + 2 5'-Deoxyadenosine + 2 L-Methionine (R12002, EC 1.3.98.6). Catalysed by AdoMet-dependent heme synthase: Dacet_1278.
  L-Arogenate <=> L-Phenylalanine. L-Arogenate <=> L-Phenylalanine + H2O + CO2 (R00691, EC 4.2.1.51). Catalysed by chorismate mutase / prephenate dehydratase: Dacet_2958.
  UDP-glucuronate <=> UDP-D-xylose. UDP-glucuronate <=> UDP-D-xylose + CO2 (R01384, EC 4.1.1.35). Catalysed by UDP-glucuronate decarboxylase: Dacet_2440.
  2,4-Diacetamido-2,4,6-trideoxy-D-mannopyranose <=> N,N'-Diacetyllegionaminate. 2,4-Diacetamido-2,4,6-trideoxy-D-mannopyranose + Phosphoenolpyruvate + H2O <=> N,N'-Diacetyllegionaminate + Orthophosphate (R10304, EC 2.5.1.101). Catalysed by N,N'-diacetyllegionaminate synthase: Dacet_0450.
  Nitrate <=> Nitrite. Nitrate + Hydroquinone <=> Nitrite + Quinone + H2O (R09497, EC 1.7.5.1). Catalysed by nitrate reductase / nitrite oxidoreductase, alpha subunit: Dacet_2070; nitrate reductase / nitrite oxidoreductase, beta subunit: Dacet_2069; nitrate reductase gamma subunit: Dacet_2067.
  Hexadecanoic acid <=> Palmitoyl-CoA. ATP + Hexadecanoic acid + CoA <=> AMP + Palmitoyl-CoA + Diphosphate (R01280, EC 6.2.1.3). Catalysed by long-chain-fatty-acid---CoA ligase: Dacet_1191, Dacet_2254.
  Ubiquinone + NADH + H+ => Ubiquinol + NAD+. Ubiquinone + NADH + H+ + 4 H+ <=> Ubiquinol + NAD+ + 4 H+ (R11945, EC 7.1.1.2). Catalysed by NADH-quinone oxidoreductase subunit A: Dacet_0010; NADH-quinone oxidoreductase subunit C: Dacet_0012; NADH-quinone oxidoreductase subunit D: subunit; NADH-quinone oxidoreductase subunit E: Dacet_0014; NADH-quinone oxidoreductase subunit F: Dacet_0015; NADH-quinone oxidoreductase subunit G: Dacet_0016; NADH-quinone oxidoreductase subunit H: Dacet_0017; NADH-quinone oxidoreductase subunit I: Dacet_0018; NADH-quinone oxidoreductase subunit J: Dacet_0019; NADH-quinone oxidoreductase subunit K: Dacet_0020; NADH-quinone oxidoreductase subunit L: Dacet_0021; NADH-quinone oxidoreductase subunit M: Dacet_0022; NADH-quinone oxidoreductase subunit N: Dacet_0023.
  D-Ribose 5-phosphate <=> 5-Phospho-alpha-D-ribose 1-diphosphate. ATP + D-Ribose 5-phosphate <=> AMP + 5-Phospho-alpha-D-ribose 1-diphosphate (R01049, EC 2.7.6.1). Catalysed by ribose-phosphate pyrophosphokinase: Dacet_0070.
  Plastoquinol + Oxidized plastocyanin => Plastoquinone + Reduced plastocyanin. Plastoquinol + 2 Oxidized plastocyanin + 2 H+ <=> Plastoquinone + 2 Reduced plastocyanin + 4 H+ (R03817, EC 7.1.1.6). Catalysed by cytochrome b6-f complex iron-sulfur subunit: Dacet_1796.
  Hydrogen sulfide <=> Sulfur. Hydrogen sulfide + 2 Ferricytochrome c <=> Sulfur + 2 Ferrocytochrome c + 2 H+ (R09499, EC 1.8.2.3). Catalysed by sulfide dehydrogenase [flavocytochrome c] flavoprotein chain: Dacet_1681.
  2-Oxoadipate <=> Glutaryl-CoA. 2-Oxoadipate + CoA + NAD+ <=> Glutaryl-CoA + CO2 + NADH + H+ (R01933, EC 1.2.1.-). Catalysed by dihydrolipoyl dehydrogenase: Dacet_1440.
  Malonyl-[acyl-carrier protein] + Hexadecanoyl-[acp] <=> 3-Oxostearoyl-[acp]. Hexadecanoyl-[acp] + Malonyl-[acyl-carrier protein] <=> 3-Oxostearoyl-[acp] + Acyl-carrier protein + CO2 (R07762, EC 2.3.1.179). Catalysed by 3-oxoacyl-[acyl-carrier-protein] synthase II: Dacet_3013.
  3-Oxostearoyl-[acp] <=> (3R)-3-Hydroxyoctadecanoyl-[acyl-carrier protein]. 3-Oxostearoyl-[acp] + NADPH + H+ <=> (3R)-3-Hydroxyoctadecanoyl-[acyl-carrier protein] + NADP+ (R07763, EC 1.1.1.100). Catalysed by 3-oxoacyl-[acyl-carrier protein] reductase: Dacet_0041, Dacet_3011.
  (3R)-3-Hydroxyoctadecanoyl-[acyl-carrier protein] <=> (2E)-Octadecenoyl-[acp]. (3R)-3-Hydroxyoctadecanoyl-[acyl-carrier protein] <=> (2E)-Octadecenoyl-[acp] + H2O (R07764, EC 2.3.1.-, 4.2.1.-). Catalysed by 3-hydroxyacyl-[acyl-carrier-protein] dehydratase: Dacet_2293.
  (2E)-Octadecenoyl-[acp] <=> Octadecanoyl-[acyl-carrier protein]. (2E)-Octadecenoyl-[acp] + NADH + H+ <=> Octadecanoyl-[acyl-carrier protein] + NAD+ (R07765, EC 1.3.1.9). Catalysed by enoyl-[acyl-carrier protein] reductase I: Dacet_2904.
  CoA <=> Acyl-carrier protein. CoA + Apo-[acyl-carrier protein] <=> Adenosine 3',5'-bisphosphate + Acyl-carrier protein (R01625, EC 2.7.8.7). Catalysed by holo-[acyl-carrier protein] synthase: Dacet_1302.
  Pantetheine 4'-phosphate <=> Dephospho-CoA. Dephospho-CoA + H2O <=> Pantetheine 4'-phosphate + AMP (R03036, EC 3.6.1.9). Catalysed by nucleoside triphosphate diphosphatase: Dacet_2213.
  Propanoyl-CoA <=> Propanoyl phosphate. Propanoyl-CoA + Orthophosphate <=> Propanoyl phosphate + CoA (R00921, EC 2.3.1.8). Catalysed by phosphate acetyltransferase: Dacet_2900.
  Fumarate <=> L-Aspartate. L-Aspartate <=> Fumarate + Ammonia (R00490, EC 4.3.1.1). Catalysed by aspartate ammonia-lyase: Dacet_2063.
  L-Glutamate <=> L-Glutamine. L-Glutamine + H2O <=> L-Glutamate + Ammonia (R00256, EC 3.5.1.2, 6.3.5.5). Catalysed by carbamoyl-phosphate synthase large subunit: Dacet_1423; carbamoyl-phosphate synthase small subunit: Dacet_1564; phosphoribosylformylglycinamidine synthase subunit PurQ / glutaminase: Dacet_1987.
  L-Glutamate <=> D-Glutamate (R00260, EC 5.1.1.3). Catalysed by glutamate racemase: Dacet_2894.
  2-Oxoglutarate <=> L-Glutamate. 2 L-Glutamate + NADP+ <=> L-Glutamine + 2-Oxoglutarate + NADPH + H+ (R00114, EC 1.4.1.13). Catalysed by glutamate synthase (NADPH) large chain: Dacet_1669; glutamate synthase (NADPH) small chain: Dacet_0223.
  L-Glutamate <=> (S)-1-Pyrroline-5-carboxylate. (S)-1-Pyrroline-5-carboxylate + NAD+ + 2 H2O <=> L-Glutamate + NADH + H+ (R00707, EC 1.2.1.88). Catalysed by 1-pyrroline-5-carboxylate dehydrogenase: Dacet_1509.
  2-Oxoglutarate <=> L-Glutamate. L-Glutamate + NAD+ + H2O <=> 2-Oxoglutarate + Ammonia + NADH + H+ (R00243, EC 1.4.1.2). Catalysed by glutamate dehydrogenase: Dacet_0860.
  (4R)-4-Hydroxy-2-oxoglutarate <=> L-erythro-4-Hydroxyglutamate. L-erythro-4-Hydroxyglutamate + 2-Oxoglutarate <=> (4R)-4-Hydroxy-2-oxoglutarate + L-Glutamate (R05052, EC 2.6.1.1). Catalysed by aspartate aminotransferase: Dacet_1550.
  L-erythro-4-Hydroxyglutamate <=> L-1-Pyrroline-3-hydroxy-5-carboxylate. L-1-Pyrroline-3-hydroxy-5-carboxylate + NAD+ + 2 H2O <=> L-erythro-4-Hydroxyglutamate + NADH + H+ (R04444, EC 1.2.1.88). Catalysed by 1-pyrroline-5-carboxylate dehydrogenase: Dacet_1509.
  L-erythro-4-Hydroxyglutamate <=> L-1-Pyrroline-3-hydroxy-5-carboxylate. L-1-Pyrroline-3-hydroxy-5-carboxylate + NADP+ + 2 H2O <=> L-erythro-4-Hydroxyglutamate + NADPH + H+ (R04445, EC 1.2.1.88). Catalysed by 1-pyrroline-5-carboxylate dehydrogenase: Dacet_1509.
  L-erythro-4-Hydroxyglutamate <=> L-4-Hydroxyglutamate semialdehyde. L-erythro-4-Hydroxyglutamate + NADH + H+ <=> L-4-Hydroxyglutamate semialdehyde + NAD+ + H2O (R05051, EC 1.2.1.88). Catalysed by 1-pyrroline-5-carboxylate dehydrogenase: Dacet_1509.
  Glycine <=> L-Threonine. L-Threonine <=> Glycine + Acetaldehyde (R00751, EC 4.1.2.48). Catalysed by threonine aldolase: Dacet_2159.
  Ammonia <=> Hydroxylamine. Ammonia + NAD+ + H2O <=> Hydroxylamine + NADH + H+ (R00143, EC 1.7.99.1). Catalysed by hydroxylamine reductase: Dacet_1289.
  L-Aspartate <=> D-Aspartate (R00491, EC 5.1.1.13). Catalysed by aspartate racemase: Dacet_2537.
  Acetate <=> Acetyl-CoA. Acetyl-CoA + H2O <=> CoA + Acetate (R00227, EC 3.1.2.1). Catalysed by acetyl-CoA hydrolase: Dacet_1280.
  Acetate <=> Acetyl adenylate. ATP + Acetate <=> Diphosphate + Acetyl adenylate (R00316, EC 6.2.1.1). Catalysed by acetyl-CoA synthetase: Dacet_1247.
  Acetyl adenylate <=> Acetyl-CoA. Acetyl adenylate + CoA <=> AMP + Acetyl-CoA (R00236, EC 6.2.1.1). Catalysed by acetyl-CoA synthetase: Dacet_1247.
  (S)-Lactate <=> (R)-Lactate (R01450, EC 5.1.2.1). Catalysed by lactate racemase: Dacet_2441.
  Acetyl phosphate <=> Acetate. Acetyl phosphate + H2O <=> Acetate + Orthophosphate (R00317, EC 3.6.1.7). Catalysed by acylphosphatase: Dacet_2990.
  L-Cysteate <=> 3-Sulfopyruvate. L-Cysteate + 2-Oxoglutarate <=> 3-Sulfopyruvate + L-Glutamate (R02433, EC 2.6.1.1). Catalysed by aspartate aminotransferase: Dacet_1550.
  D-Alanine <=> D-Alanyl-D-alanine. ATP + 2 D-Alanine <=> ADP + Orthophosphate + D-Alanyl-D-alanine (R01150, EC 6.3.2.4). Catalysed by D-alanine-D-alanine ligase: Dacet_0803, Dacet_0804, Dacet_2199.
  Pyruvate <=> Mercaptopyruvate. Mercaptopyruvate + Thioredoxin <=> Hydrogen sulfide + Pyruvate + Thioredoxin disulfide (R03105, EC 2.8.1.2). Catalysed by thiosulfate/3-mercaptopyruvate sulfurtransferase: Dacet_1787.
  3-Sulfinylpyruvate <=> 3-Sulfino-L-alanine. 3-Sulfino-L-alanine + 2-Oxoglutarate <=> 3-Sulfinylpyruvate + L-Glutamate (R02619, EC 2.6.1.1). Catalysed by aspartate aminotransferase: Dacet_1550.
  L-Cysteine + [Enzyme]-cysteine <=> [Enzyme]-S-sulfanylcysteine. [Enzyme]-cysteine + L-Cysteine <=> [Enzyme]-S-sulfanylcysteine + L-Alanine (R07460, EC 2.8.1.7). Catalysed by cysteine desulfurase: Dacet_1243, Dacet_2400.
  Mercaptopyruvate <=> L-Cysteine. L-Cysteine + 2-Oxoglutarate <=> Mercaptopyruvate + Glutamate (R00896, EC 2.6.1.1). Catalysed by aspartate aminotransferase: Dacet_1550.
  Methylglyoxal <=> Hydroxyacetone. Methylglyoxal + NADPH + H+ <=> Hydroxyacetone + NADP+ (R02528, EC 1.1.1.-). Catalysed by NADP-dependent alcohol dehydrogenase: Dacet_1425.
  Phosphoenolpyruvate <=> Pyruvate. Nucleoside triphosphate + Pyruvate <=> NDP + Phosphoenolpyruvate (R02320, EC 2.7.1.40). Catalysed by pyruvate kinase: Dacet_1057.
  Oxaloacetate <=> L-Aspartate. L-Aspartate + H2O + Oxygen <=> Oxaloacetate + Ammonia + Hydrogen peroxide (R00357, EC 1.4.3.16). Catalysed by L-aspartate oxidase: Dacet_0743.
  Oxaloacetate <=> Pyruvate. Oxaloacetate + 2 Sodium cation <=> Pyruvate + CO2 + 2 Sodium cation (R12212, EC 7.2.4.2). Catalysed by carboxybiotin decarboxylase: Dacet_1827.
  L-Threonine O-3-phosphate <=> D-1-Aminopropan-2-ol O-phosphate. L-Threonine O-3-phosphate <=> D-1-Aminopropan-2-ol O-phosphate + CO2 (R06530, EC 4.1.1.81). Catalysed by threonine-phosphate decarboxylase: Dacet_0150.
  Glyoxylate <=> Glycolate. Glycolate + NAD+ <=> Glyoxylate + NADH + H+ (R00717, EC 1.1.1.26). Catalysed by glyoxylate reductase: Dacet_2262.
  2-Oxoglutarate <=> Succinyl-CoA. 2-Oxoglutarate + CoA + NAD+ <=> Succinyl-CoA + CO2 + NADH + H+ (R08549, EC 1.2.1.105). Catalysed by dihydrolipoyl dehydrogenase: Dacet_1440.
  D-Glutamate <=> D-Glutamine. D-Glutamine + H2O <=> D-Glutamate + Ammonia (R01579, EC 3.5.1.2). Catalysed by phosphoribosylformylglycinamidine synthase subunit PurQ / glutaminase: Dacet_1987.
  5'-Methylthioadenosine <=> 5'-S-Methyl-5'-thioinosine. 5'-Methylthioadenosine + H2O <=> 5'-S-Methyl-5'-thioinosine + Ammonia (R09660, EC 3.5.4.31). Catalysed by 5-methylthioadenosine/S-adenosylhomocysteine deaminase: Dacet_1379.
  5'-S-Methyl-5'-thioinosine <=> S-Methyl-5-thio-D-ribose 1-phosphate. 5'-S-Methyl-5'-thioinosine + Orthophosphate <=> Hypoxanthine + S-Methyl-5-thio-D-ribose 1-phosphate (R09668, EC 2.4.2.44). Catalysed by 5'-methylthioinosine phosphorylase: Dacet_0477.
  Itaconate <=> Itaconyl-CoA. ATP + Itaconate + CoA <=> ADP + Orthophosphate + Itaconyl-CoA (R02404, EC 6.2.1.5). Catalysed by succinyl-CoA synthetase alpha subunit: Dacet_2344; succinyl-CoA synthetase beta subunit: Dacet_2345.
  GTP <=> GMP. GTP + H2O <=> GMP + Diphosphate (R00426, EC 3.6.1.9). Catalysed by nucleoside triphosphate diphosphatase: Dacet_2213.
  GTP <=> Guanosine 3'-diphosphate 5'-triphosphate. ATP + GTP <=> AMP + Guanosine 3'-diphosphate 5'-triphosphate (R00429, EC 2.7.6.5). Catalysed by GTP diphosphokinase / guanosine-3',5'-bis(diphosphate) 3'-diphosphatase: Dacet_0521.
  Guanosine 3'-diphosphate 5'-triphosphate <=> Guanosine 3',5'-bis(diphosphate). Guanosine 3'-diphosphate 5'-triphosphate + H2O <=> Guanosine 3',5'-bis(diphosphate) + Orthophosphate (R03409, EC 3.6.1.11, 3.6.1.40). Catalysed by exopolyphosphatase / guanosine-5'-triphosphate,3'-diphosphate pyrophosphatase: Dacet_1567, Dacet_3000, Dacet_3001.
  Guanosine 3',5'-bis(diphosphate) <=> GDP. Guanosine 3',5'-bis(diphosphate) + H2O <=> GDP + Diphosphate (R00336, EC 3.1.7.2). Catalysed by GTP diphosphokinase / guanosine-3',5'-bis(diphosphate) 3'-diphosphatase: Dacet_0521.
  GDP <=> GTP. GTP + Pyruvate <=> GDP + Phosphoenolpyruvate (R00430, EC 2.7.1.40). Catalysed by pyruvate kinase: Dacet_1057.
  GTP <=> 3',5'-Cyclic GMP. GTP <=> 3',5'-Cyclic GMP + Diphosphate (R00434, EC 4.6.1.1). Catalysed by adenylate cyclase: Dacet_1152.
  3',5'-Cyclic GMP <=> GMP. 3',5'-Cyclic GMP + H2O <=> GMP (R01234, EC 3.1.4.17). Catalysed by 3',5'-cyclic-nucleotide phosphodiesterase: Dacet_0302.
  Guanine <=> GMP. GMP + Diphosphate <=> Guanine + 5-Phospho-alpha-D-ribose 1-diphosphate (R01229, EC 2.4.2.22, 2.4.2.8). Catalysed by hypoxanthine phosphoribosyltransferase: Dacet_1295; xanthine phosphoribosyltransferase: Dacet_2151.
  Xanthine <=> Xanthosine 5'-phosphate. Xanthosine 5'-phosphate + Diphosphate <=> Xanthine + 5-Phospho-alpha-D-ribose 1-diphosphate (R02142, EC 2.4.2.22, 2.4.2.8). Catalysed by hypoxanthine phosphoribosyltransferase: Dacet_1295; xanthine phosphoribosyltransferase: Dacet_2151.
  Xanthosine 5'-phosphate <=> Xanthosine. Xanthosine 5'-phosphate + H2O <=> Xanthosine + Orthophosphate (R02719, EC 3.1.3.5). Catalysed by 5'-nucleotidase: Dacet_2566; 5'/3'-nucleotidase: Dacet_1099; 5'-nucleotidase / UDP-sugar diphosphatase: Dacet_1382.
  dGTP <=> dGMP. dGTP + H2O <=> dGMP + Diphosphate (R01855, EC 3.6.1.-). Catalysed by XTP/dITP diphosphohydrolase: Dacet_0057.
  dGTP <=> Deoxyguanosine. dGTP + H2O <=> Deoxyguanosine + Triphosphate (R01856, EC 3.1.5.1). Catalysed by dGTPase: Dacet_0899.
  Deoxyguanosine <=> dGMP. dGMP + H2O <=> Deoxyguanosine + Orthophosphate (R01968, EC 3.1.3.5). Catalysed by 5'-nucleotidase: Dacet_2566; 5'/3'-nucleotidase: Dacet_1099; 5'-nucleotidase / UDP-sugar diphosphatase: Dacet_1382.
  Dihydrofolate <=> Folate. Dihydrofolate + NAD+ <=> Folate + NADH + H+ (R02235, EC 1.5.1.3). Catalysed by dihydrofolate reductase: Dacet_1394.
  Folate <=> Tetrahydrofolate. Tetrahydrofolate + 2 NAD+ <=> Folate + 2 NADH + 2 H+ (R00937, EC 1.5.1.3). Catalysed by dihydrofolate reductase: Dacet_1394.
  Folinic acid <=> 5,10-Methenyltetrahydrofolate. ATP + Folinic acid + H+ <=> ADP + Orthophosphate + 5,10-Methenyltetrahydrofolate (R02301, EC 6.3.3.2). Catalysed by 5-formyltetrahydrofolate cyclo-ligase: Dacet_1922.
  Tetrahydrofolate <=> 10-Formyltetrahydrofolate. L-Methionyl-tRNA + 10-Formyltetrahydrofolate <=> Tetrahydrofolate + N-Formylmethionyl-tRNA (R03940, EC 2.1.2.9). Catalysed by methionyl-tRNA formyltransferase: Dacet_0630, Dacet_2496, Dacet_2748.
  Tetrahydrofolate <=> 5,10-Methenyltetrahydrofolate. 5'-Phosphoribosylglycinamide + 5,10-Methenyltetrahydrofolate + H2O <=> 5'-Phosphoribosyl-N-formylglycinamide + Tetrahydrofolate (R04326, EC 2.1.2.2). Catalysed by phosphoribosylglycinamide formyltransferase 1: Dacet_2783, Dacet_3020.
  Folate <=> Tetrahydrofolate. Tetrahydrofolate + 2 NADP+ <=> Folate + 2 NADPH + 2 H+ (R00940, EC 1.5.1.3). Catalysed by dihydrofolate reductase: Dacet_1394.
  Dihydrofolate <=> Folate. Dihydrofolate + NADP+ <=> Folate + NADPH + H+ (R02236, EC 1.5.1.3). Catalysed by dihydrofolate reductase: Dacet_1394.
  L-Methionine <=> Methanethiol. O-Acetyl-L-homoserine + Methanethiol <=> L-Methionine + Acetate (R00651, EC 2.5.1.49). Catalysed by O-acetylhomoserine (thiol)-lyase: Dacet_2518, Dacet_2739.
  Hydrogen sulfide <=> Thiosulfate. Thiosulfate + Menaquinol <=> Sulfite + Hydrogen sulfide + Menaquinone (R10149, EC 1.8.5.5). Catalysed by thiosulfate reductase / polysulfide reductase chain A: Dacet_1678, Dacet_1793.
  Thiosulfate <=> Sulfite. Thiosulfate + Cyanide ion <=> Sulfite + Thiocyanate (R01931, EC 2.8.1.1). Catalysed by thiosulfate/3-mercaptopyruvate sulfurtransferase: Dacet_1787.
  Adenylyl sulfate <=> P1,P4-Bis(5'-adenosyl)tetraphosphate. Adenylyl sulfate + ATP <=> Sulfate + P1,P4-Bis(5'-adenosyl)tetraphosphate (R01618, EC 2.7.7.53). Catalysed by ATP adenylyltransferase: Dacet_2830.
  Adenosine <=> Adenine. Adenosine + Orthophosphate <=> Adenine + alpha-D-Ribose 1-phosphate (R01561, EC 2.4.2.1). Catalysed by purine-nucleoside/S-methyl-5'-thioadenosine phosphorylase / adenosine deaminase: Dacet_1356.
  P1,P4-Bis(5'-adenosyl)tetraphosphate <=> ADP. ADP + ATP <=> Orthophosphate + P1,P4-Bis(5'-adenosyl)tetraphosphate (R00126, EC 2.7.7.53). Catalysed by ATP adenylyltransferase: Dacet_2830.
  ATP <=> AMP. ATP + H2O <=> AMP + Diphosphate (R00087, EC 3.6.1.9). Catalysed by nucleoside triphosphate diphosphatase: Dacet_2213.
  ATP <=> 3',5'-Cyclic AMP. ATP <=> 3',5'-Cyclic AMP + Diphosphate (R00089, EC 4.6.1.1). Catalysed by adenylate cyclase: Dacet_1152.
  3',5'-Cyclic AMP <=> AMP. 3',5'-Cyclic AMP + H2O <=> AMP (R00191, EC 3.1.4.17). Catalysed by 3',5'-cyclic-nucleotide phosphodiesterase: Dacet_0302.
  dATP <=> dADP. dATP + Pyruvate <=> dADP + Phosphoenolpyruvate (R01138, EC 2.7.1.40). Catalysed by pyruvate kinase: Dacet_1057.
  dADP <=> dAMP. ATP + dAMP <=> ADP + dADP (R01547, EC 2.7.4.3). Catalysed by adenylate kinase: Dacet_0392.
  dAMP <=> Deoxyadenosine. dAMP + H2O <=> Deoxyadenosine + Orthophosphate (R02088, EC 3.1.3.5). Catalysed by 5'-nucleotidase: Dacet_2566; 5'/3'-nucleotidase: Dacet_1099; 5'-nucleotidase / UDP-sugar diphosphatase: Dacet_1382.
  Dimethyl sulfide <=> Dimethyl sulfoxide. Dimethyl sulfide + Menaquinone + H2O <=> Dimethyl sulfoxide + Menaquinol (R09501, EC 1.8.5.3). Catalysed by anaerobic dimethyl sulfoxide reductase subunit B: Dacet_2172.
  Methanethiol <=> Dimethyl sulfide. S-Adenosyl-L-methionine + Methanethiol <=> S-Adenosyl-L-homocysteine + Dimethyl sulfide (R11546, EC 2.1.1.334). Catalysed by methanethiol S-methyltransferase: Dacet_1400.
  Cob(I)yrinate a,c diamide <=> Adenosyl cobyrinate a,c diamide. Cob(I)yrinate a,c diamide + ATP <=> Adenosyl cobyrinate a,c diamide + Triphosphate (R05220, EC 2.5.1.17). Catalysed by cob(I)alamin adenosyltransferase: Dacet_1154.

Name of this pathway: Metabolic pathways - Denitrovibrio acetiphilus
KEGG pathway dap01100
